Lactobacillus reuteri strain KLR1001 (Tjmoutinho/Lactobacillus): Glycerophospholipid metabolism
Organism: Limosilactobacillus reuteri
9 reactions and 6 genes.
The model file names no subsystems; reactions are grouped by the subsystem or pathway that their identifiers have in BiGG, VMH, KEGG or MetaCyc, so a group may be only a fragment of its pathway.

- H2O + Glycerophosphocholine => H+ + Glycerol-3-phosphate + Choline in the cytosol. sn-Glycero-3-phosphocholine glycerophosphohydrolase (EC 3.1.4.2, 3.1.4.46), encoded by 1598_._292_._peg_._715.
- NADP + Glycerol-3-phosphate <=> NADPH + H+ + Glycerone-phosphate in the cytosol. sn-Glycerol-3-phosphate:NADP+ 2-oxidoreductase (EC 1.1.1.94), encoded by 1598_._292_._peg_._798 or 1598_._292_._peg_._798.
- NAD + Glycerol-3-phosphate <=> NADH + H+ + Glycerone-phosphate in the cytosol. sn-Glycerol-3-phosphate:NAD+ 2-oxidoreductase (EC 1.1.1.8, 1.1.1.94), encoded by 1598_._292_._peg_._798 or 1598_._292_._peg_._798.
- Glycerone-phosphate + Acyl-CoA <=> CoA + Acylglycerone phosphate in the cytosol. Acyl-CoA:glycerone-phosphate O-acyltransferase (EC 2.3.1.42), encoded by 1598_._292_._peg_._91.
- H2O + Glycerophosphoethanolamine <=> H+ + Glycerol-3-phosphate + Aminoethanol in the cytosol. sn-Glycero-3-phosphoethanolamine glycerophosphohydrolase (EC 3.1.4.2, 3.1.4.46), encoded by 1598_._292_._peg_._715.
- CTP + Glycerol-3-phosphate => PPi + CDPglycerol in the cytosol. CTP:sn-glycerol-3-phosphate cytidylyltransferase (EC 2.7.7.39), no gene assigned.
- Aminoethanol <=> NH3 + Acetaldehyde in the cytosol. ethanolamine ammonia-lyase (acetaldehyde-forming) (EC 4.3.1.7), encoded by 1598_._292_._peg_._361.
- ATP + Choline <=> ADP + H+ + Phosphocholine in the cytosol. ATP:choline phosphotransferase (EC 2.7.1.32), encoded by 1598_._292_._peg_._1274.
- CTP + Phosphoethanolamine <=> PPi + CDPethanolamine in the cytosol. CTP:ethanolamine-phosphate cytidylyltransferase (EC 2.7.7.14), encoded by 1598_._292_._peg_._1143.

Genes: 1598_._292_._peg_._361, 1598_._292_._peg_._798, 1598_._292_._peg_._715, 1598_._292_._peg_._1143, 1598_._292_._peg_._1274, 1598_._292_._peg_._91